One subsystem of W289_S348.asm1 (Gibbons-Lab/2023_cdiff_venturelli), a genome-scale metabolic model of an organism or community that the file does not name: 11 reactions and 2 genes.
The model file names no subsystems; reactions are grouped by the subsystem or pathway that their identifiers have in BiGG, VMH, KEGG or MetaCyc, so a group may be only a fragment of its pathway.

1. Betaine-aldehyde dehydrogenase, EC 1.2.1.8
   Betaine aldehyde + H2O + NADP+ => Glycine betaine + 2 H+ + NADPH  (cytosol)

2. Glycine betaine demethylase
   Glycine betaine + H2O + O2 => N,N-Dimethylglycine + Formaldehyde + Hydrogen peroxide  (cytosol)
   Genes: W289_S348_k141_60_23

3. Dimethylglycine dehydrogenase
   N,N-Dimethylglycine + H2O + NAD+ <=> Formaldehyde + H+ + NADH + Sarcosine  (cytosol)

4. Sarcosine oxidase  tetrahydrofolate dependent
   O2 + Sarcosine + 5,6,7,8-Tetrahydrofolate => Glycine + Hydrogen peroxide + 5,10-Methylenetetrahydrofolate  (cytosol)

5. CHOLINE-SULFATASE-RXN, EC 3.1.6.6
   Choline sulfate + H2O => Choline + H+ + Sulfate  (cytosol)

6. Creatinase
   Creatine cytosol + H2O => Sarcosine + Urea  (cytosol)
   Genes: W289_S348_k141_34_92

7. Carnitine 3 dehydrogenase
   L-Carnitine + NAD+ => 3 dehydrocarnitine + H+ + NADH  (cytosol)

8. 3 oxoacid CoA transferase  Succinyl CoA dehydrocarnitine
   3 dehydrocarnitine + Succinyl-CoA => 3 dehydrocarnitine coenzyme A + Succinate  (cytosol)

9. Glycine betaine CoA C acetyltransferase
   CoA + 3 dehydrocarnitine coenzyme A <=> Acetyl-CoA + Glycine betaine coenzyme A  (cytosol)

10. Glycine betaine CoA thioesterase
   Glycine betaine coenzyme A + H2O => CoA + Glycine betaine + H+  (cytosol)

11. Gamma glutamyl gamma aminobutyric acid dehydrogenase
   Gamma-glutamyl-gamma-butyraldehyde + H2O + NAD+ <=> Gamma-glutamyl-gamma aminobutyric acid + 2 H+ + NADH  (cytosol)

Subsystem: Alternate Carbon and Nitrogen source, Amines and Polyamines Metabolism